# Galactose metabolism - Mannheimia haemolytica D171
KEGG pathway mham00052
Organism: Mannheimia haemolytica D171 (Prokaryotes > Bacteria > other Gammaproteobacteria > Mannheimia)
The steps and any description are KEGG's general ones. This genome's genes are matched to them by orthology.
Class: Metabolism > Carbohydrate metabolism

Galactose degradation, Leloir pathway, galactose => alpha-D-glucose-1P (module M00632, complete in this genome)
1) D-Galactose <=> alpha-D-Galactose (R10619, EC 5.1.3.3). Catalysed by aldose 1-epimerase: J450_10370.
2) alpha-D-Galactose => alpha-D-Galactose 1-phosphate. ATP + alpha-D-Galactose <=> ADP + alpha-D-Galactose 1-phosphate (R01092, EC 2.7.1.6). Catalysed by galactokinase: J450_10375.
3) alpha-D-Galactose 1-phosphate + UDP-glucose <=> UDP-alpha-D-galactose + D-Glucose 1-phosphate. UDP-glucose + alpha-D-Galactose 1-phosphate <=> D-Glucose 1-phosphate + UDP-alpha-D-galactose (R00955, EC 2.7.7.12). Catalysed by UDPglucose--hexose-1-phosphate uridylyltransferase: J450_00450, J450_10380.
4) UDP-alpha-D-galactose <=> UDP-glucose. UDP-glucose <=> UDP-alpha-D-galactose (R00291, EC 5.1.3.2). Catalysed by UDP-glucose 4-epimerase: J450_09870.

Further reactions
UDP-alpha-D-galactose <=> UDP-alpha-D-galactofuranose (R00505, EC 5.4.99.9). Catalysed by UDP-galactopyranose mutase: J450_08935.
D-Tagatose 6-phosphate <=> D-Tagatose 1,6-bisphosphate. D-Tagatose 6-phosphate + ATP <=> D-Tagatose 1,6-bisphosphate + ADP (R03236, EC 2.7.1.11). Catalysed by 6-phosphofructokinase 1: J450_02685.
D-Tagatose 6-phosphate <=> D-Tagatose 1,6-bisphosphate. CTP + D-Tagatose 6-phosphate <=> CDP + D-Tagatose 1,6-bisphosphate (R03237, EC 2.7.1.11). Catalysed by 6-phosphofructokinase 1: J450_02685.
D-Tagatose 6-phosphate <=> D-Tagatose 1,6-bisphosphate. UTP + D-Tagatose 6-phosphate <=> UDP + D-Tagatose 1,6-bisphosphate (R03238, EC 2.7.1.11). Catalysed by 6-phosphofructokinase 1: J450_02685.
D-Tagatose 6-phosphate <=> D-Tagatose 1,6-bisphosphate. ITP + D-Tagatose 6-phosphate <=> IDP + D-Tagatose 1,6-bisphosphate (R03239, EC 2.7.1.11). Catalysed by 6-phosphofructokinase 1: J450_02685.
D-Galactose <=> D-Tagatose (R13545, EC 5.3.1.4). Catalysed by L-arabinose isomerase: J450_07150.
Sucrose => D-Glucose + D-Fructose. Sucrose + H2O <=> D-Fructose + D-Glucose (R00801, EC 3.2.1.26). Catalysed by beta-fructofuranosidase: J450_08870.
Raffinose => Melibiose. Raffinose + H2O <=> Melibiose + D-Fructose (R02410, EC 3.2.1.26). Catalysed by beta-fructofuranosidase: J450_08870.
Stachyose => D-Gal alpha 1->6D-Gal alpha 1->6D-Glucose. Stachyose + H2O <=> D-Gal alpha 1->6D-Gal alpha 1->6D-Glucose + D-Fructose (R03635, EC 3.2.1.26). Catalysed by beta-fructofuranosidase: J450_08870.
D-Glucose 1-phosphate <=> UDP-glucose. UTP + D-Glucose 1-phosphate <=> Diphosphate + UDP-glucose (R00289, EC 2.7.7.9). Catalysed by UTP--glucose-1-phosphate uridylyltransferase: J450_01360.

Modules complete in this genome
Galactose degradation, Leloir pathway, galactose => alpha-D-glucose-1P (M00632)
UDP-Gal biosynthesis, Gal => UDP-Gal (M00554)
UDP-Galf biosynthesis, UDP-Glc => UDP-Galf (M01004)
